Pentose phosphate pathway - Bifidobacterium longum BXY01
KEGG pathway blx00030
Organism: Bifidobacterium longum BXY01 (Prokaryotes > Bacteria > Actinomycetota > Bifidobacterium)
Derived from the reference map by orthology, which does not show that the pathway is active here.
Class: Metabolism > Carbohydrate metabolism

[Pentose phosphate pathway (Pentose phosphate cycle) (module M00004, complete in this genome)]
1) beta-D-Glucose 6-phosphate => D-Glucono-1,5-lactone 6-phosphate. beta-D-Glucose 6-phosphate + NADP+ <=> D-Glucono-1,5-lactone 6-phosphate + NADPH + H+ (R02736, EC 1.1.1.363, 1.1.1.49). Catalysed by glucose-6-phosphate 1-dehydrogenase: GS08_01145. Alternatively: beta-D-Glucose 6-phosphate + NAD+ <=> D-Glucono-1,5-lactone 6-phosphate + NADH + H+ (R10907, EC 1.1.1.363). Catalysed by glucose-6-phosphate 1-dehydrogenase: GS08_01145.
2) D-Glucono-1,5-lactone 6-phosphate => 6-Phospho-D-gluconate. D-Glucono-1,5-lactone 6-phosphate + H2O <=> 6-Phospho-D-gluconate (R02035, EC 3.1.1.31). Catalysed by 6-phosphogluconolactonase: GS08_01135.
3) 6-Phospho-D-gluconate => D-Ribulose 5-phosphate. 6-Phospho-D-gluconate + NADP+ <=> D-Ribulose 5-phosphate + CO2 + NADPH + H+ (R01528, EC 1.1.1.44). Catalysed by 6-phosphogluconate dehydrogenase: GS08_01130. Alternatively: 6-Phospho-D-gluconate + NAD+ <=> D-Ribulose 5-phosphate + CO2 + NADH + H+ (R10221, EC 1.1.1.343). Catalysed by 6-phosphogluconate dehydrogenase: GS08_01130.
4) D-Ribulose 5-phosphate <=> D-Xylulose 5-phosphate (R01529, EC 5.1.3.1). Catalysed by ribulose-phosphate 3-epimerase: GS08_05305.
5) From the product of step 3: D-Ribulose 5-phosphate <=> D-Ribose 5-phosphate. D-Ribose 5-phosphate <=> D-Ribulose 5-phosphate (R01056, EC 5.3.1.6). Catalysed by ribose 5-phosphate isomerase A: GS08_08875.
6) D-Ribose 5-phosphate + D-Xylulose 5-phosphate <=> Sedoheptulose 7-phosphate + D-Glyceraldehyde 3-phosphate. Sedoheptulose 7-phosphate + D-Glyceraldehyde 3-phosphate <=> D-Ribose 5-phosphate + D-Xylulose 5-phosphate (R01641, EC 2.2.1.1). Catalysed by transketolase: GS08_05520.
7) Sedoheptulose 7-phosphate + D-Glyceraldehyde 3-phosphate <=> D-Erythrose 4-phosphate + D-Fructose 6-phosphate (R08575, EC 2.2.1.2). Catalysed by transaldolase: GS08_05525.
8) D-Erythrose 4-phosphate + D-Xylulose 5-phosphate <=> D-Fructose 6-phosphate + D-Glyceraldehyde 3-phosphate. D-Fructose 6-phosphate + D-Glyceraldehyde 3-phosphate <=> D-Erythrose 4-phosphate + D-Xylulose 5-phosphate (R01067, EC 2.2.1.1). Catalysed by transketolase: GS08_05520.
9) D-Fructose 6-phosphate <=> alpha-D-Glucose 6-phosphate. alpha-D-Glucose 6-phosphate <=> D-Fructose 6-phosphate (R13199, EC 5.3.1.9). Catalysed by glucose-6-phosphate isomerase: GS08_02060.
10) alpha-D-Glucose 6-phosphate <=> beta-D-Glucose 6-phosphate (R02739, EC 5.3.1.9). Catalysed by glucose-6-phosphate isomerase: GS08_02060.

[Further reactions]
- D-Fructose 1,6-bisphosphate <=> D-Glyceraldehyde 3-phosphate. D-Fructose 1,6-bisphosphate <=> Glycerone phosphate + D-Glyceraldehyde 3-phosphate (R01068, EC 4.1.2.13). Catalysed by fructose-bisphosphate aldolase, class II: GS08_00480.
- D-Ribose 5-phosphate <=> 5-Phospho-alpha-D-ribose 1-diphosphate. ATP + D-Ribose 5-phosphate <=> AMP + 5-Phospho-alpha-D-ribose 1-diphosphate (R01049, EC 2.7.6.1). Catalysed by ribose-phosphate pyrophosphokinase: GS08_03975, GS08_01250.
- D-Xylulose 5-phosphate => D-Glyceraldehyde 3-phosphate. D-Xylulose 5-phosphate + Orthophosphate <=> Acetyl phosphate + D-Glyceraldehyde 3-phosphate + H2O (R01621, EC 4.1.2.9). Catalysed by xylulose-5-phosphate/fructose-6-phosphate phosphoketolase: GS08_03995.
- alpha-D-Glucose 6-phosphate <=> beta-D-Fructose 6-phosphate (R02740, EC 5.3.1.9). Catalysed by glucose-6-phosphate isomerase: GS08_02060.
- D-Gluconic acid => 6-Phospho-D-gluconate. ATP + D-Gluconic acid <=> ADP + 6-Phospho-D-gluconate (R01737, EC 2.7.1.12). Catalysed by gluconokinase: GS08_00115.
- D-Ribose <=> D-Ribose 5-phosphate. ATP + D-Ribose <=> ADP + D-Ribose 5-phosphate (R01051, EC 2.7.1.15). Catalysed by ribokinase: GS08_06085, GS08_07895.
- alpha-D-Ribose 1-phosphate <=> D-Ribose 5-phosphate (R01057, EC 5.4.2.2). Catalysed by phosphoglucomutase: GS08_08845.
- Deoxyribose <=> 2-Deoxy-D-ribose 5-phosphate. 2-Deoxy-D-ribose 5-phosphate + ADP <=> Deoxyribose + ATP (R02750, EC 2.7.1.15). Catalysed by ribokinase: GS08_06085, GS08_07895.

[Modules complete in this genome]
- Pentose phosphate pathway (Pentose phosphate cycle) (M00004)
- PRPP biosynthesis, ribose-5P => PRPP (M00005)
- Pentose phosphate pathway, oxidative phase, glucose-6P => ribulose-5P (M00006)
- Pentose phosphate pathway, non-oxidative phase, fructose-6P => ribose-5P (M00007)
